# Metabolic pathways - Flavobacterium capsici (part 3 of 5)
KEGG pathway fcj01100
Organism: Flavobacterium capsici (Prokaryotes > Bacteria > Bacteroidota > Flavobacterium)
The steps and any description are KEGG's general ones. This genome's genes are matched to them by orthology.
Only part of this genome's gene assignments is listed here.

[NAD biosynthesis, tryptophan => quinolinate => NAD (module M00912, partly present)]
5) 3-Hydroxyanthranilate <=> 2-Amino-3-carboxymuconate semialdehyde. 3-Hydroxyanthranilate + Oxygen <=> 2-Amino-3-carboxymuconate semialdehyde (R02665, EC 1.13.11.6). Catalysed by 3-hydroxyanthranilate 3,4-dioxygenase: RN605_09785.
6) 2-Amino-3-carboxymuconate semialdehyde <=> Quinolinate. Quinolinate + H2O <=> 2-Amino-3-carboxymuconate semialdehyde (R04293). Non-enzymatic.
7) Quinolinate <=> Nicotinate D-ribonucleotide. Reaction R03348 (nadC), as in step 3 of module M00115.
8) Nicotinate D-ribonucleotide <=> Deamino-NAD+. Reaction R03005 (nadD), as in step 4 of module M00115.
9) Deamino-NAD+ <=> NAD+. Reaction R00189 (nadE), as in step 5 of module M00115.

[De novo pyrimidine biosynthesis, glutamine (+ PRPP) => UMP (module M00051, partly present)]
1) L-Glutamine <=> Carbamoyl phosphate. 2 ATP + L-Glutamine + HCO3- + H2O <=> 2 ADP + Orthophosphate + L-Glutamate + Carbamoyl phosphate (R00575, EC 6.3.5.5). Catalysed by carbamoyl-phosphate synthase large subunit: carB (RN605_06625); carbamoyl-phosphate synthase small subunit: carA (RN605_12850).
2) Carbamoyl phosphate <=> N-Carbamoyl-L-aspartate. Carbamoyl phosphate + L-Aspartate <=> Orthophosphate + N-Carbamoyl-L-aspartate (R01397, EC 2.1.3.2). Catalysed by aspartate carbamoyltransferase catalytic subunit: RN605_06010.
3) N-Carbamoyl-L-aspartate <=> (S)-Dihydroorotate. (S)-Dihydroorotate + H2O <=> N-Carbamoyl-L-aspartate (R01993, EC 3.5.2.3). Catalysed by dihydroorotase: RN605_02020, RN605_11390.
4) (S)-Dihydroorotate <=> Orotate. (S)-Dihydroorotate + Quinone <=> Orotate + Hydroquinone (R01868, EC 1.3.5.2). Catalysed by dihydroorotate dehydrogenase: RN605_03230.
5) Orotate + 5-Phospho-alpha-D-ribose 1-diphosphate <=> Orotidine 5'-phosphate. Orotidine 5'-phosphate + Diphosphate <=> Orotate + 5-Phospho-alpha-D-ribose 1-diphosphate (R01870, EC 2.4.2.10). Catalysed by orotate phosphoribosyltransferase: pyrE (RN605_01690).
6) Orotidine 5'-phosphate <=> UMP. Orotidine 5'-phosphate <=> UMP + CO2 (R00965, EC 4.1.1.23). Catalysed by orotidine-5'-phosphate decarboxylase: pyrF (RN605_03360).

[PreQ1 biosynthesis, GTP => 7-Aminomethyl-7-deazaguanine (module M00988, partly present)]
1) GTP <=> Formamidopyrimidine nucleoside triphosphate. Reaction R00428 (folE), as in step 1 of module M00126.
2) Formamidopyrimidine nucleoside triphosphate <=> 2,5-Diaminopyrimidine nucleoside triphosphate. Reaction R05046 (folE), as in step 2 of module M00126.
3) 2,5-Diaminopyrimidine nucleoside triphosphate <=> 2,5-Diamino-6-(5'-triphosphoryl-3',4'-trihydroxy-2'-oxopentyl)-amino-4-oxopyrimidine. Reaction R05048 (folE), as in step 3 of module M00126.
4) 2,5-Diamino-6-(5'-triphosphoryl-3',4'-trihydroxy-2'-oxopentyl)-amino-4-oxopyrimidine <=> 7,8-Dihydroneopterin 3'-triphosphate. Reaction R04639 (folE), as in step 4 of module M00126.
5) 7,8-Dihydroneopterin 3'-triphosphate <=> 6-Carboxy-5,6,7,8-tetrahydropterin. 7,8-Dihydroneopterin 3'-triphosphate + H2O <=> 6-Carboxy-5,6,7,8-tetrahydropterin + Acetaldehyde + Triphosphate (R09959, EC 4.1.2.50). Catalysed by 6-pyruvoyltetrahydropterin/6-carboxytetrahydropterin synthase: RN605_09015, RN605_13475.
6) 6-Carboxy-5,6,7,8-tetrahydropterin <=> 7-Carboxy-7-carbaguanine. 6-Carboxy-5,6,7,8-tetrahydropterin <=> 7-Carboxy-7-carbaguanine + Ammonia (R10002, EC 4.3.99.3). Catalysed by 7-carboxy-7-deazaguanine synthase: RN605_12240.
7) 7-Carboxy-7-carbaguanine <=> 7-Cyano-7-carbaguanine. Reaction R09978.
8) 7-Cyano-7-carbaguanine <=> 7-Aminomethyl-7-carbaguanine. Reaction R07605.

[Shikimate pathway, phosphoenolpyruvate + erythrose-4P => chorismate (module M00022, partly present)]
1) Phosphoenolpyruvate + D-Erythrose 4-phosphate <=> 2-Dehydro-3-deoxy-D-arabino-heptonate 7-phosphate. Reaction R01826.
2) 2-Dehydro-3-deoxy-D-arabino-heptonate 7-phosphate <=> 3-Dehydroquinate. 2-Dehydro-3-deoxy-D-arabino-heptonate 7-phosphate <=> 3-Dehydroquinate + Orthophosphate (R03083, EC 4.2.3.4). Catalysed by 3-dehydroquinate synthase: aroB (RN605_03540).
3) 3-Dehydroquinate <=> 3-Dehydroshikimate. 3-Dehydroquinate <=> 3-Dehydroshikimate + H2O (R03084, EC 4.2.1.10). Catalysed by 3-dehydroquinate dehydratase II: aroQ (RN605_06760).
4) 3-Dehydroshikimate <=> Shikimate. Reaction R02413.
5) Shikimate <=> Shikimate 3-phosphate. ATP + Shikimate <=> ADP + Shikimate 3-phosphate (R02412, EC 2.7.1.71). Catalysed by shikimate kinase: RN605_05630.
6) Shikimate 3-phosphate <=> 5-O-(1-Carboxyvinyl)-3-phosphoshikimate. Phosphoenolpyruvate + Shikimate 3-phosphate <=> Orthophosphate + 5-O-(1-Carboxyvinyl)-3-phosphoshikimate (R03460, EC 2.5.1.19). Catalysed by 3-phosphoshikimate 1-carboxyvinyltransferase: aroA (RN605_12160).
7) 5-O-(1-Carboxyvinyl)-3-phosphoshikimate <=> Chorismate. 5-O-(1-Carboxyvinyl)-3-phosphoshikimate <=> Chorismate + Orthophosphate (R01714, EC 4.2.3.5). Catalysed by chorismate synthase: aroC (RN605_01110).

[C5 isoprenoid biosynthesis, mevalonate pathway (module M00095, partly present)]
1) Acetyl-CoA <=> Acetoacetyl-CoA. 2 Acetyl-CoA <=> CoA + Acetoacetyl-CoA (R00238, EC 2.3.1.16, 2.3.1.9). Catalysed by acetyl-CoA C-acetyltransferase: RN605_03470; acetyl-CoA acyltransferase: RN605_01625.
2) Acetoacetyl-CoA + Acetyl-CoA <=> (S)-3-Hydroxy-3-methylglutaryl-CoA. (S)-3-Hydroxy-3-methylglutaryl-CoA + CoA <=> Acetyl-CoA + H2O + Acetoacetyl-CoA (R01978, EC 2.3.3.10). Catalysed by hydroxymethylglutaryl-CoA synthase: RN605_04615.
3) (S)-3-Hydroxy-3-methylglutaryl-CoA <=> (R)-Mevalonate. Reaction R02082.
4) (R)-Mevalonate <=> (R)-5-Phosphomevalonate. ATP + (R)-Mevalonate <=> ADP + (R)-5-Phosphomevalonate (R02245, EC 2.7.1.36). Catalysed by mevalonate kinase: RN605_11660.
5) (R)-5-Phosphomevalonate <=> (R)-5-Diphosphomevalonate. Reaction R03245.
6) (R)-5-Diphosphomevalonate <=> Isopentenyl diphosphate. ATP + (R)-5-Diphosphomevalonate <=> ADP + Orthophosphate + Isopentenyl diphosphate + CO2 (R01121, EC 4.1.1.33). Catalysed by diphosphomevalonate decarboxylase: mvaD (RN605_11665).
7) Isopentenyl diphosphate <=> Dimethylallyl diphosphate (R01123, EC 5.3.3.2). Catalysed by isopentenyl-diphosphate Delta-isomerase: idi (RN605_13470).

[Pyrimidine deoxyribonucleotide biosynthesis, UDP => dTTP (module M00938, partly present)]
1) UDP <=> dUDP. Reaction R02018 (RN605_08930, RN605_08935), as in step 7 of module M00053.
2) dUDP <=> dUTP. Reaction R02331 (RN605_03505), as in step 8 of module M00053.
3) dUTP <=> dUMP. dUTP + H2O <=> dUMP + Diphosphate (R02100, EC 3.6.1.23). Catalysed by dUTP diphosphatase: dut (RN605_10385).
4) dUMP <=> dTMP. dUMP + 5,10-Methylenetetrahydrofolate <=> Dihydrofolate + dTMP (R02101, EC 2.1.1.45). Catalysed by thymidylate synthase: RN605_11975.
5) dTMP <=> dTDP. Reaction R02094.
6) dTDP <=> dTTP. ATP + dTDP <=> ADP + dTTP (R02093, EC 2.7.4.6). Catalysed by nucleoside-diphosphate kinase: RN605_03505.

[Tyrosine degradation, tyrosine => homogentisate (module M00044, partly present)]
1) L-Tyrosine <=> 3-(4-Hydroxyphenyl)pyruvate. L-Tyrosine + 2-Oxoglutarate <=> 3-(4-Hydroxyphenyl)pyruvate + L-Glutamate (R00734, EC 2.6.1.1). Catalysed by aspartate aminotransferase: RN605_03525, RN605_07930.
2) 3-(4-Hydroxyphenyl)pyruvate <=> Homogentisate. 3-(4-Hydroxyphenyl)pyruvate + Oxygen <=> Homogentisate + CO2 (R02521, EC 1.13.11.27). Catalysed by 4-hydroxyphenylpyruvate dioxygenase: hppD (RN605_09440).
3) Homogentisate <=> 4-Maleylacetoacetate. Homogentisate + Oxygen <=> 4-Maleylacetoacetate (R02519, EC 1.13.11.5). Catalysed by homogentisate 1,2-dioxygenase: RN605_09435.
4) 4-Maleylacetoacetate <=> 4-Fumarylacetoacetate. Reaction R03181.
5) 4-Fumarylacetoacetate <=> Acetoacetate + Fumarate. Acetoacetate + Fumarate <=> 4-Fumarylacetoacetate + H2O (R01364, EC 3.7.1.2). Catalysed by fumarylacetoacetase: fahA (RN605_02890).

[Pantothenate biosynthesis, valine/L-aspartate => pantothenate (module M00119, partly present)]
1) L-Valine <=> 3-Methyl-2-oxobutanoic acid. L-Valine + 2-Oxoglutarate <=> 3-Methyl-2-oxobutanoic acid + L-Glutamate (R01214, EC 2.6.1.42). Catalysed by branched-chain amino acid aminotransferase: RN605_01535, RN605_06815, RN605_07185.
2) 3-Methyl-2-oxobutanoic acid <=> 2-Dehydropantoate. 5,10-Methylenetetrahydrofolate + 3-Methyl-2-oxobutanoic acid + H2O <=> Tetrahydrofolate + 2-Dehydropantoate (R01226, EC 2.1.2.11). Catalysed by 3-methyl-2-oxobutanoate hydroxymethyltransferase: panB (RN605_04585).
3) 2-Dehydropantoate <=> (R)-Pantoate. Reaction R02472.
4) New starting compound: L-Aspartate <=> beta-Alanine. L-Aspartate <=> beta-Alanine + CO2 (R00489, EC 4.1.1.11). Catalysed by aspartate 1-decarboxylase: RN605_10875.
5) (R)-Pantoate + beta-Alanine <=> Pantothenate. ATP + (R)-Pantoate + beta-Alanine <=> AMP + Diphosphate + Pantothenate (R02473, EC 6.3.2.1). Catalysed by pantoate--beta-alanine ligase: panC (RN605_10880).

[UDP-MurNAc biosynthesis, Fru-6P => UDP-MurNAc (module M00995, partly present)]
1) D-Fructose 6-phosphate <=> D-Glucosamine 6-phosphate. L-Glutamine + D-Fructose 6-phosphate <=> L-Glutamate + D-Glucosamine 6-phosphate (R00768, EC 2.6.1.16). Catalysed by glutamine---fructose-6-phosphate transaminase (isomerizing): glmS (RN605_10895).
2) D-Glucosamine 6-phosphate <=> alpha-D-Glucosamine 1-phosphate. Reaction R02060.
3) alpha-D-Glucosamine 1-phosphate <=> N-Acetyl-alpha-D-glucosamine 1-phosphate. Reaction R05332.
4) N-Acetyl-alpha-D-glucosamine 1-phosphate <=> UDP-N-acetyl-alpha-D-glucosamine. Reaction R00416.
5) UDP-N-acetyl-alpha-D-glucosamine <=> UDP-N-acetyl-3-(1-carboxyvinyl)-D-glucosamine. Phosphoenolpyruvate + UDP-N-acetyl-alpha-D-glucosamine <=> UDP-N-acetyl-3-(1-carboxyvinyl)-D-glucosamine + Orthophosphate (R00660, EC 2.5.1.7). Catalysed by UDP-N-acetylglucosamine 1-carboxyvinyltransferase: murA (RN605_06775).
6) UDP-N-acetyl-3-(1-carboxyvinyl)-D-glucosamine <=> UDP-N-acetylmuramate. UDP-N-acetylmuramate + NAD+ <=> UDP-N-acetyl-3-(1-carboxyvinyl)-D-glucosamine + NADH + H+ (R03191, EC 1.3.1.98). Catalysed by UDP-N-acetylmuramate dehydrogenase: murB (RN605_05960). Alternatively: UDP-N-acetylmuramate + NADP+ <=> UDP-N-acetyl-3-(1-carboxyvinyl)-D-glucosamine + NADPH + H+ (R03192, EC 1.3.1.98). Catalysed by UDP-N-acetylmuramate dehydrogenase: murB.

[Phenylalanine biosynthesis, chorismate => phenylpyruvate => phenylalanine (module M00024, partly present)]
1) Chorismate <=> Prephenate (R01715, EC 5.4.99.5). Catalysed by chorismate mutase: RN605_12125.
2) Prephenate <=> Phenylpyruvate. Prephenate <=> Phenylpyruvate + H2O + CO2 (R01373, EC 4.2.1.51). Catalysed by prephenate dehydratase: RN605_12110.
3) Phenylpyruvate <=> L-Phenylalanine. L-Phenylalanine + 2-Oxoglutarate <=> Phenylpyruvate + L-Glutamate (R00694, EC 2.6.1.1). Catalysed by aspartate aminotransferase: RN605_03525, RN605_07930.

[Methionine degradation (module M00035, partly present)]
1) L-Methionine <=> S-Adenosyl-L-methionine. Orthophosphate + Diphosphate + S-Adenosyl-L-methionine <=> ATP + L-Methionine + H2O (R00177, EC 2.5.1.6). Catalysed by S-adenosylmethionine synthetase: metK (RN605_12050).
2) S-Adenosyl-L-methionine <=> S-Adenosyl-L-homocysteine. Reaction R04858.
3) S-Adenosyl-L-homocysteine <=> L-Homocysteine. S-Adenosyl-L-homocysteine + H2O <=> Adenosine + L-Homocysteine (R00192, EC 3.13.2.1). Catalysed by adenosylhomocysteinase: ahcY (RN605_08825).
4) L-Serine + L-Homocysteine <=> L-Cystathionine. L-Serine + L-Homocysteine <=> L-Cystathionine + H2O (R01290, EC 4.2.1.22). Catalysed by cystathionine beta-synthase: RN605_02915, RN605_07085.

[C1-unit interconversion, prokaryotes (module M00140, partly present)]
1) Tetrahydrofolate <=> 5,10-Methylenetetrahydrofolate. 5,10-Methylenetetrahydrofolate + Glycine + H2O <=> Tetrahydrofolate + L-Serine (R00945, EC 2.1.2.1). Catalysed by glycine hydroxymethyltransferase: glyA (RN605_02885).
2) 5,10-Methylenetetrahydrofolate <=> 5,10-Methenyltetrahydrofolate. 5,10-Methylenetetrahydrofolate + NADP+ <=> 5,10-Methenyltetrahydrofolate + NADPH (R01220, EC 1.5.1.5). Catalysed by methylenetetrahydrofolate dehydrogenase (NADP+) / methenyltetrahydrofolate cyclohydrolase: RN605_06510.
3) 5,10-Methenyltetrahydrofolate <=> 10-Formyltetrahydrofolate. 5,10-Methenyltetrahydrofolate + H2O <=> 10-Formyltetrahydrofolate + H+ (R01655, EC 3.5.4.9). Catalysed by methylenetetrahydrofolate dehydrogenase (NADP+) / methenyltetrahydrofolate cyclohydrolase: RN605_06510.
4) 10-Formyltetrahydrofolate <=> Tetrahydrofolate. Reaction R00943.

[C4-dicarboxylic acid cycle, phosphoenolpyruvate carboxykinase type (module M00170, partly present)]
1) Phosphoenolpyruvate <=> Oxaloacetate. Orthophosphate + Oxaloacetate <=> H2O + Phosphoenolpyruvate + CO2 (R00345, EC 4.1.1.31). Catalysed by phosphoenolpyruvate carboxylase: RN605_03570.
2) Oxaloacetate <=> L-Aspartate. L-Aspartate + 2-Oxoglutarate <=> Oxaloacetate + L-Glutamate (R00355, EC 2.6.1.1). Catalysed by aspartate aminotransferase: RN605_03525, RN605_07930.
3) L-Aspartate <=> Oxaloacetate. Reaction R00355 (RN605_03525, RN605_07930), as in step 2 of module M00170.
4) Oxaloacetate <=> Phosphoenolpyruvate. Reaction R00341 (pckA), as in step 1 of module M00003.

[Serine biosynthesis, glycerate-3P => serine (module M00020, partly present)]
1) 3-Phospho-D-glycerate <=> 3-Phosphonooxypyruvate. 3-Phospho-D-glycerate + NAD+ <=> 3-Phosphonooxypyruvate + NADH + H+ (R01513, EC 1.1.1.95). Catalysed by D-3-phosphoglycerate dehydrogenase / 2-oxoglutarate reductase: RN605_02095, RN605_10800.
2) 3-Phosphonooxypyruvate <=> O-Phospho-L-serine. O-Phospho-L-serine + 2-Oxoglutarate <=> 3-Phosphonooxypyruvate + L-Glutamate (R04173, EC 2.6.1.52). Catalysed by phosphoserine aminotransferase: serC (RN605_02100).
3) O-Phospho-L-serine <=> L-Serine. Reaction R00582.

[Polyamine biosynthesis, arginine => agmatine => putrescine => spermidine (module M00133, partly present)]
1) L-Arginine <=> Agmatine. L-Arginine <=> Agmatine + CO2 (R00566, EC 4.1.1.19). Catalysed by arginine decarboxylase: RN605_03550.
2) Agmatine <=> Putrescine. Agmatine + H2O <=> Putrescine + Urea (R01157, EC 3.5.3.11). Catalysed by agmatinase: RN605_12175.
3) New starting compound: S-Adenosyl-L-methionine <=> S-Adenosylmethioninamine. Reaction R00178.
4) S-Adenosylmethioninamine + Putrescine <=> Spermidine. Reaction R01920.

[Propanoyl-CoA metabolism, propanoyl-CoA => succinyl-CoA (module M00741, partly present)]
1) Propanoyl-CoA <=> (S)-Methylmalonyl-CoA. Reaction R01859.
2) (S)-Methylmalonyl-CoA <=> (R)-Methylmalonyl-CoA. (R)-Methylmalonyl-CoA <=> (S)-Methylmalonyl-CoA (R02765, EC 5.1.99.1). Catalysed by methylmalonyl-CoA/ethylmalonyl-CoA epimerase: mce (RN605_09710).
3) (R)-Methylmalonyl-CoA <=> Succinyl-CoA (R00833, EC 5.4.99.2). Catalysed by methylmalonyl-CoA mutase: scpA (RN605_00415), RN605_00425.

[Guanine ribonucleotide degradation, GMP => Urate (module M00959, partly present)]
1) GMP <=> Guanosine. GMP + H2O <=> Guanosine + Orthophosphate (R01227, EC 3.1.3.5). Catalysed by 5'-nucleotidase: RN605_03165; 5'/3'-nucleotidase: surE (RN605_11875).
2) Guanosine <=> Guanine. Guanosine + Orthophosphate <=> Guanine + alpha-D-Ribose 1-phosphate (R02147, EC 2.4.2.1). Catalysed by purine-nucleoside phosphorylase: RN605_04485.
3) Guanine <=> Xanthine. Reaction R01676.
4) Xanthine <=> Urate. Reaction R02103 or R02107.

[Lutein biosynthesis, plants, lycopene => lutein (module M01040, partly present)]
1) Lycopene <=> delta-Carotene. Reaction R06963.
2) delta-Carotene <=> alpha-Carotene (R06962, EC 5.5.1.19). Catalysed by lycopene beta-cyclase: RN605_10625.
3) alpha-Carotene <=> Zeinoxanthin. alpha-Carotene + 2 Reduced ferredoxin + H+ + Oxygen <=> Zeinoxanthin + 2 Oxidized ferredoxin + H2O (R07530, EC 1.14.15.24). Catalysed by beta-carotene 3-hydroxylase: RN605_05665.
4) Zeinoxanthin <=> Lutein. Reaction R07531.

[Further reactions]
(S)-3-Hydroxyhexadecanoyl-CoA <=> 3-Oxopalmitoyl-CoA. (S)-3-Hydroxyhexadecanoyl-CoA + NAD+ <=> 3-Oxopalmitoyl-CoA + NADH + H+ (R04737, EC 1.1.1.35). Catalysed by 3-hydroxyacyl-CoA dehydrogenase: RN605_01630.
3-Oxopalmitoyl-CoA <=> Tetradecanoyl-CoA + Acetyl-CoA. Tetradecanoyl-CoA + Acetyl-CoA <=> CoA + 3-Oxopalmitoyl-CoA (R03991, EC 2.3.1.16). Catalysed by acetyl-CoA acyltransferase: RN605_01625.
(S)-3-Hydroxytetradecanoyl-CoA <=> 3-Oxotetradecanoyl-CoA. (S)-3-Hydroxytetradecanoyl-CoA + NAD+ <=> 3-Oxotetradecanoyl-CoA + NADH (R04739, EC 1.1.1.35). Catalysed by 3-hydroxyacyl-CoA dehydrogenase: RN605_01630.
3-Oxotetradecanoyl-CoA <=> Lauroyl-CoA + Acetyl-CoA. Lauroyl-CoA + Acetyl-CoA <=> CoA + 3-Oxotetradecanoyl-CoA (R03858, EC 2.3.1.16). Catalysed by acetyl-CoA acyltransferase: RN605_01625.
(S)-3-Hydroxydodecanoyl-CoA <=> 3-Oxododecanoyl-CoA. (S)-3-Hydroxydodecanoyl-CoA + NAD+ <=> 3-Oxododecanoyl-CoA + NADH + H+ (R04741, EC 1.1.1.35). Catalysed by 3-hydroxyacyl-CoA dehydrogenase: RN605_01630.
3-Oxododecanoyl-CoA <=> Decanoyl-CoA + Acetyl-CoA. Decanoyl-CoA + Acetyl-CoA <=> CoA + 3-Oxododecanoyl-CoA (R04742, EC 2.3.1.16). Catalysed by acetyl-CoA acyltransferase: RN605_01625.
(S)-Hydroxydecanoyl-CoA <=> 3-Oxodecanoyl-CoA. (S)-Hydroxydecanoyl-CoA + NAD+ <=> 3-Oxodecanoyl-CoA + NADH + H+ (R04743, EC 1.1.1.35). Catalysed by 3-hydroxyacyl-CoA dehydrogenase: RN605_01630.
3-Oxodecanoyl-CoA <=> Octanoyl-CoA + Acetyl-CoA. Octanoyl-CoA + Acetyl-CoA <=> CoA + 3-Oxodecanoyl-CoA (R03778, EC 2.3.1.16). Catalysed by acetyl-CoA acyltransferase: RN605_01625.
(S)-3-Hydroxyoctanoyl-CoA <=> 3-Oxooctanoyl-CoA. (S)-3-Hydroxyoctanoyl-CoA + NAD+ <=> 3-Oxooctanoyl-CoA + NADH + H+ (R04745, EC 1.1.1.35). Catalysed by 3-hydroxyacyl-CoA dehydrogenase: RN605_01630.
3-Oxooctanoyl-CoA <=> Hexanoyl-CoA + Acetyl-CoA. Hexanoyl-CoA + Acetyl-CoA <=> CoA + 3-Oxooctanoyl-CoA (R04747, EC 2.3.1.16). Catalysed by acetyl-CoA acyltransferase: RN605_01625.
(S)-Hydroxyhexanoyl-CoA <=> 3-Oxohexanoyl-CoA. (S)-Hydroxyhexanoyl-CoA + NAD+ <=> 3-Oxohexanoyl-CoA + NADH + H+ (R04748, EC 1.1.1.35). Catalysed by 3-hydroxyacyl-CoA dehydrogenase: RN605_01630.
3-Oxohexanoyl-CoA <=> Butanoyl-CoA + Acetyl-CoA. Acetyl-CoA + Butanoyl-CoA <=> CoA + 3-Oxohexanoyl-CoA (R01177, EC 2.3.1.16, 2.3.1.9). Catalysed by acetyl-CoA C-acetyltransferase: RN605_03470; acetyl-CoA acyltransferase: RN605_01625.
Crotonoyl-CoA <=> (S)-3-Hydroxybutanoyl-CoA. (S)-3-Hydroxybutanoyl-CoA <=> Crotonoyl-CoA + H2O (R03026, EC 4.2.1.150). Catalysed by short-chain-enoyl-CoA hydratase: RN605_10485.
(S)-3-Hydroxybutanoyl-CoA <=> Acetoacetyl-CoA. (S)-3-Hydroxybutanoyl-CoA + NAD+ <=> Acetoacetyl-CoA + NADH + H+ (R01975, EC 1.1.1.35). Catalysed by 3-hydroxyacyl-CoA dehydrogenase: RN605_01630.
3-Oxo-OPC8-CoA <=> OPC6-CoA. OPC6-CoA + Acetyl-CoA <=> CoA + 3-Oxo-OPC8-CoA (R07891, EC 2.3.1.16). Catalysed by acetyl-CoA acyltransferase: RN605_01625.
3-Oxo-OPC6-CoA <=> OPC4-CoA. OPC4-CoA + Acetyl-CoA <=> CoA + 3-Oxo-OPC6-CoA (R07895, EC 2.3.1.16). Catalysed by acetyl-CoA acyltransferase: RN605_01625.
3-Oxo-OPC4-CoA <=> (+)-7-Isojasmonic acid CoA. (+)-7-Isojasmonic acid CoA + Acetyl-CoA <=> CoA + 3-Oxo-OPC4-CoA (R07899, EC 2.3.1.16). Catalysed by acetyl-CoA acyltransferase: RN605_01625.
(2S)-Ethylmalonyl-CoA <=> (2R)-Ethylmalonyl-CoA (R09979, EC 5.1.99.1). Catalysed by methylmalonyl-CoA/ethylmalonyl-CoA epimerase: mce.
2-Oxoglutarate <=> L-Glutamate. L-Glutamate + NADP+ + H2O <=> 2-Oxoglutarate + Ammonia + NADPH + H+ (R00248, EC 1.4.1.3, 1.4.1.4). Catalysed by glutamate dehydrogenase (NAD(P)+): RN605_04000; glutamate dehydrogenase (NADP+): gdhA (RN605_09375).
D-Erythrose 4-phosphate + Glycerone phosphate <=> Sedoheptulose 1,7-bisphosphate. Sedoheptulose 1,7-bisphosphate <=> Glycerone phosphate + D-Erythrose 4-phosphate (R01829, EC 4.1.2.13). Catalysed by fructose-bisphosphate aldolase, class II: fbaA.
15-cis-Phytoene <=> all-trans-Phytofluene. 15-cis-Phytoene + Acceptor <=> all-trans-Phytofluene + Reduced acceptor (R09692, EC 1.3.99.28, 1.3.99.29, 1.3.99.31). Catalysed by phytoene desaturase: RN605_05655.
all-trans-Phytofluene <=> all-trans-zeta-Carotene. all-trans-Phytofluene + Acceptor <=> all-trans-zeta-Carotene + Reduced acceptor (R04787, EC 1.3.99.28, 1.3.99.29, 1.3.99.31). Catalysed by phytoene desaturase: RN605_05655.
all-trans-zeta-Carotene <=> all-trans-Neurosporene. all-trans-zeta-Carotene + Reduced acceptor + Oxygen <=> all-trans-Neurosporene + 2 H2O + Acceptor (R04798, EC 1.3.99.26, 1.3.99.28, 1.3.99.31). Catalysed by phytoene desaturase: RN605_05655.
all-trans-Neurosporene <=> Lycopene. all-trans-Neurosporene + Reduced acceptor + Oxygen <=> Lycopene + Acceptor + 2 H2O (R04800, EC 1.3.99.26, 1.3.99.31). Catalysed by phytoene desaturase: RN605_05655.
(S)-3-Methyl-2-oxopentanoic acid <=> L-Isoleucine. L-Isoleucine + 2-Oxoglutarate <=> (S)-3-Methyl-2-oxopentanoic acid + L-Glutamate (R02199, EC 2.6.1.42). Catalysed by branched-chain amino acid aminotransferase: RN605_01535, RN605_06815, RN605_07185.
Glutaryl-CoA <=> Crotonoyl-CoA. Glutaryl-CoA + Electron-transferring flavoprotein <=> Crotonoyl-CoA + Reduced electron-transferring flavoprotein + CO2 (R02488, EC 1.3.8.6). Catalysed by glutaryl-CoA dehydrogenase: RN605_11495.
Malonyl-[acp] methyl ester <=> 3-Ketoglutaryl-[acp] methyl ester. Malonyl-[acp] methyl ester + Malonyl-[acyl-carrier protein] <=> 3-Ketoglutaryl-[acp] methyl ester + CO2 + Acyl-carrier protein (R10115, EC 2.3.1.179). Catalysed by 3-oxoacyl-[acyl-carrier-protein] synthase II: fabF.
3-Ketoglutaryl-[acp] methyl ester <=> 3-Hydroxyglutaryl-[acp] methyl ester. 3-Ketoglutaryl-[acp] methyl ester + NADPH + H+ <=> 3-Hydroxyglutaryl-[acp] methyl ester + NADP+ (R10116, EC 1.1.1.100). Catalysed by 3-oxoacyl-[acyl-carrier protein] reductase: fabG.
Glutaryl-[acp] methyl ester <=> 3-Ketopimeloyl-[acp] methyl ester. Glutaryl-[acp] methyl ester + Malonyl-[acyl-carrier protein] <=> 3-Ketopimeloyl-[acp] methyl ester + CO2 + Acyl-carrier protein (R10119, EC 2.3.1.179). Catalysed by 3-oxoacyl-[acyl-carrier-protein] synthase II: fabF.
3-Ketopimeloyl-[acp] methyl ester <=> 3-Hydroxypimeloyl-[acp] methyl ester. 3-Ketopimeloyl-[acp] methyl ester + NADPH + H+ <=> 3-Hydroxypimeloyl-[acp] methyl ester + NADP+ (R10120, EC 1.1.1.100). Catalysed by 3-oxoacyl-[acyl-carrier protein] reductase: fabG.
Uridine <=> alpha-D-Ribose 1-phosphate. Uridine + Orthophosphate <=> Uracil + alpha-D-Ribose 1-phosphate (R01876, EC 2.4.2.3). Catalysed by uridine phosphorylase: RN605_01165.
Thiamin monophosphate <=> Thiamin diphosphate. ATP + Thiamin monophosphate <=> ADP + Thiamin diphosphate (R00617, EC 2.7.4.16). Catalysed by thiamine-monophosphate kinase: thiL (RN605_09675).
2-Methoxy-6-all-trans-polyprenyl-1,4-benzoquinol <=> 5-Methoxy-2-methyl-3-(all-trans-polyprenyl)benzene-1,4-diol. S-Adenosyl-L-methionine + 2-Methoxy-6-all-trans-polyprenyl-1,4-benzoquinol <=> S-Adenosyl-L-homocysteine + 5-Methoxy-2-methyl-3-(all-trans-polyprenyl)benzene-1,4-diol (R09737, EC 2.1.1.201). Catalysed by demethylmenaquinone methyltransferase / 2-methoxy-6-polyprenyl-1,4-benzoquinol methylase: ubiE.
L-Homocysteine <=> L-Methionine. 5-Methyltetrahydrofolate + L-Homocysteine <=> Tetrahydrofolate + L-Methionine (R00946, EC 2.1.1.13). Catalysed by 5-methyltetrahydrofolate--homocysteine methyltransferase: metH (RN605_12080).
Cob(II)yrinate a,c diamide <=> Adenosyl cobyrinate a,c diamide. 2 ATP + 2 Cob(II)yrinate a,c diamide + [Reduced NADPH---hemoprotein reductase] <=> 2 Triphosphate + 2 Adenosyl cobyrinate a,c diamide + [Oxidized NADPH---hemoprotein reductase] (R12184, EC 2.5.1.17). Catalysed by cob(I)alamin adenosyltransferase: RN605_06395.
Phenylacetyl-CoA <=> 2-(1,2-Epoxy-1,2-dihydrophenyl)acetyl-CoA. Phenylacetyl-CoA + Oxygen + NADPH + H+ <=> 2-(1,2-Epoxy-1,2-dihydrophenyl)acetyl-CoA + H2O + NADP+ (R09838, EC 1.14.13.149). Catalysed by ring-1,2-phenylacetyl-CoA epoxidase subunit PaaA: paaA (RN605_07245); ring-1,2-phenylacetyl-CoA epoxidase subunit PaaB: paaB (RN605_07240); ring-1,2-phenylacetyl-CoA epoxidase subunit PaaC: paaC (RN605_07235); ring-1,2-phenylacetyl-CoA epoxidase subunit PaaD: paaD (RN605_07230).
2-(1,2-Epoxy-1,2-dihydrophenyl)acetyl-CoA <=> 2-Oxepin-2(3H)-ylideneacetyl-CoA (R09837, EC 5.3.3.18). Catalysed by 2-(1,2-epoxy-1,2-dihydrophenyl)acetyl-CoA isomerase: RN605_07225.
2-Oxepin-2(3H)-ylideneacetyl-CoA <=> 3-Oxo-5,6-dehydrosuberyl-CoA semialdehyde. 2-Oxepin-2(3H)-ylideneacetyl-CoA + H2O <=> 3-Oxo-5,6-dehydrosuberyl-CoA semialdehyde (R09836, EC 3.3.2.12). Catalysed by oxepin-CoA hydrolase / 3-oxo-5,6-dehydrosuberyl-CoA semialdehyde dehydrogenase: paaZ (RN605_07205).
3-Oxo-5,6-dehydrosuberyl-CoA semialdehyde <=> 3-Oxo-5,6-dehydrosuberyl-CoA. 3-Oxo-5,6-dehydrosuberyl-CoA semialdehyde + NADP+ + H2O <=> 3-Oxo-5,6-dehydrosuberyl-CoA + NADPH + H+ (R09820, EC 1.2.1.91). Catalysed by oxepin-CoA hydrolase / 3-oxo-5,6-dehydrosuberyl-CoA semialdehyde dehydrogenase: paaZ.
3-Oxo-5,6-dehydrosuberyl-CoA <=> 5-Carboxy-2-pentenoyl-CoA. 3-Oxo-5,6-dehydrosuberyl-CoA + CoA <=> 5-Carboxy-2-pentenoyl-CoA + Acetyl-CoA (R09839, EC 2.3.1.223). Catalysed by 2-(1,2-epoxy-1,2-dihydrophenyl)acetyl-CoA isomerase: RN605_07225.
(3S)-3-Hydroxyadipyl-CoA <=> 3-Oxoadipyl-CoA. (3S)-3-Hydroxyadipyl-CoA + NAD+ <=> 3-Oxoadipyl-CoA + NADH + H+ (R06941, EC 1.1.1.157). Catalysed by 3-hydroxybutyryl-CoA dehydrogenase: RN605_03050, RN605_07220.
3-Oxoadipyl-CoA <=> Succinyl-CoA. Succinyl-CoA + Acetyl-CoA <=> CoA + 3-Oxoadipyl-CoA (R00829, EC 2.3.1.16). Catalysed by acetyl-CoA acyltransferase: RN605_01625.
3,4-Dihydroxy-L-phenylalanine <=> 4,5-seco-Dopa. 3,4-Dihydroxy-L-phenylalanine + Oxygen <=> 4,5-seco-Dopa (R08836, EC 1.13.11.-). Catalysed by 4,5-DOPA dioxygenase extradiol: ygiD (RN605_04415).
Coproporphyrin III <=> Fe-coproporphyrin III. Fe-coproporphyrin III + 2 H+ <=> Coproporphyrin III + Fe2+ (R11329, EC 4.99.1.9). Catalysed by protoporphyrin/coproporphyrin ferrochelatase: hemH.
(Z)-But-2-ene-1,2,3-tricarboxylate <=> (2S,3R)-3-Hydroxybutane-1,2,3-tricarboxylate. (2S,3R)-3-Hydroxybutane-1,2,3-tricarboxylate <=> (Z)-But-2-ene-1,2,3-tricarboxylate + H2O (R04425, EC 4.2.1.99). Catalysed by aconitate hydratase A / 2-methylisocitrate dehydratase: RN605_06930.
L-Leucine <=> 4-Methyl-2-oxopentanoate. L-Leucine + 2-Oxoglutarate <=> 4-Methyl-2-oxopentanoate + L-Glutamate (R01090, EC 2.6.1.42). Catalysed by branched-chain amino acid aminotransferase: RN605_01535, RN605_06815, RN605_07185.
4-Methyl-2-oxopentanoate + Thiamin diphosphate <=> 3-Methyl-1-hydroxybutyl-ThPP + CO2 (R07601, EC 1.2.4.4). Catalysed by 2-oxoisovalerate dehydrogenase E1 component: RN605_01185, RN605_07180.
3-Methyl-1-hydroxybutyl-ThPP + Enzyme N6-(lipoyl)lysine <=> [Dihydrolipoyllysine-residue (2-methylpropanoyl)transferase] S-(3-methylbutanoyl)dihydrolipoyllysine + Thiamin diphosphate (R07602, EC 1.2.4.4). Catalysed by 2-oxoisovalerate dehydrogenase E1 component: RN605_01185, RN605_07180.
3-Methylcrotonyl-CoA <=> 3-Methylglutaconyl-CoA. ATP + 3-Methylcrotonyl-CoA + HCO3- <=> ADP + Orthophosphate + 3-Methylglutaconyl-CoA (R04138, EC 6.4.1.4). Catalysed by 3-methylcrotonyl-CoA carboxylase beta subunit: RN605_02965.
(S)-3-Hydroxy-3-methylglutaryl-CoA <=> Acetoacetate. (S)-3-Hydroxy-3-methylglutaryl-CoA <=> Acetyl-CoA + Acetoacetate (R01360, EC 4.1.3.4). Catalysed by hydroxymethylglutaryl-CoA lyase: RN605_03235.
D-Glyceraldehyde 3-phosphate + Pyruvate <=> 1-Deoxy-D-xylulose 5-phosphate. Pyruvate + D-Glyceraldehyde 3-phosphate <=> 1-Deoxy-D-xylulose 5-phosphate + CO2 (R05636, EC 2.2.1.7). Catalysed by 1-deoxy-D-xylulose-5-phosphate synthase: RN605_08905.
N-Acetyl-L-glutamate 5-semialdehyde <=> N-Acetylornithine. N-Acetylornithine + 2-Oxoglutarate <=> N-Acetyl-L-glutamate 5-semialdehyde + L-Glutamate (R02283, EC 2.6.1.11). Catalysed by acetylornithine/N-succinyldiaminopimelate aminotransferase: RN605_05515.
Nitric oxide <=> Nitrous oxide. 2 Nitric oxide + 2 Ferrocytochrome c + 2 H+ <=> Nitrous oxide + 2 Ferricytochrome c + H2O (R00294, EC 1.7.2.5). Catalysed by nitric oxide reductase subunit B: RN605_04180.
Nitrous oxide <=> Nitrogen. Nitrogen + 2 Ferricytochrome c + H2O <=> Nitrous oxide + 2 Ferrocytochrome c + 2 H+ (R02804, EC 1.7.2.4). Catalysed by nitrous-oxide reductase: nosZ (RN605_04095).
Acetate <=> Acetyl-CoA. ATP + Acetate + CoA <=> AMP + Diphosphate + Acetyl-CoA (R00235, EC 6.2.1.1). Catalysed by acetyl-CoA synthetase: acs (RN605_05245).
5,10-Methylenetetrahydrofolate <=> 5-Methyltetrahydrofolate. 5-Methyltetrahydrofolate + NAD+ <=> 5,10-Methylenetetrahydrofolate + NADH + H+ (R07168, EC 1.5.1.54). Catalysed by methylenetetrahydrofolate reductase (NADH): metF (RN605_12085).
2-Oxo-3-hydroxy-4-phosphobutanoate <=> O-Phospho-4-hydroxy-L-threonine. O-Phospho-4-hydroxy-L-threonine + 2-Oxoglutarate <=> 2-Oxo-3-hydroxy-4-phosphobutanoate + L-Glutamate (R05085, EC 2.6.1.52). Catalysed by phosphoserine aminotransferase: serC.
3-Amino-2-oxopropyl phosphate <=> Pyridoxine phosphate. 3-Amino-2-oxopropyl phosphate + 1-Deoxy-D-xylulose 5-phosphate <=> Pyridoxine phosphate + Orthophosphate + 2 H2O (R05838, EC 2.6.99.2). Catalysed by pyridoxine 5-phosphate synthase: RN605_08365.
Pyridoxine phosphate <=> Pyridoxal phosphate. Pyridoxine phosphate + Oxygen <=> Hydrogen peroxide + Pyridoxal phosphate (R00278, EC 1.4.3.5). Catalysed by pyridoxamine 5'-phosphate oxidase: pdxH (RN605_02285).
IMP <=> Inosine. IMP + H2O <=> Inosine + Orthophosphate (R01126, EC 3.1.3.5). Catalysed by 5'-nucleotidase: RN605_03165; 5'/3'-nucleotidase: surE.
AMP <=> Adenosine. AMP + H2O <=> Adenosine + Orthophosphate (R00183, EC 3.1.3.5). Catalysed by 5'-nucleotidase: RN605_03165; 5'/3'-nucleotidase: surE.
Inosine <=> Hypoxanthine. Inosine + Orthophosphate <=> Hypoxanthine + alpha-D-Ribose 1-phosphate (R01863, EC 2.4.2.1). Catalysed by purine-nucleoside phosphorylase: RN605_04485.
Thiamin monophosphate <=> Thiamine. Thiamin monophosphate + H2O <=> Thiamine + Orthophosphate (R02135, EC 3.1.3.100). Catalysed by ribosome biogenesis GTPase / thiamine phosphate phosphatase: rsgA (RN605_12135).
Thiamine <=> Thiamin diphosphate. ATP + Thiamine <=> AMP + Thiamin diphosphate (R00619, EC 2.7.6.2). Catalysed by thiamine pyrophosphokinase: RN605_00670.
2-trans,6-trans-Farnesal <=> Farnesoic acid. 2-trans,6-trans-Farnesal + NAD+ + H2O <=> Farnesoic acid + NADH + H+ (R08146, EC 1.2.1.3). Catalysed by aldehyde dehydrogenase (NAD+): RN605_04600, RN605_11775.
Maleic acid <=> Fumarate (R01087, EC 5.2.1.1). Catalysed by maleate isomerase: RN605_01200.
7,8-Dihydroneopterin 3'-triphosphate <=> 6-Pyruvoyltetrahydropterin. 7,8-Dihydroneopterin 3'-triphosphate <=> 6-Pyruvoyltetrahydropterin + Triphosphate (R04286, EC 4.2.3.12). Catalysed by 6-pyruvoyltetrahydropterin/6-carboxytetrahydropterin synthase: RN605_09015, RN605_13475.
L-Serine <=> O-Acetyl-L-serine. L-Serine + Acetyl-CoA <=> O-Acetyl-L-serine + CoA (R00586, EC 2.3.1.30). Catalysed by serine O-acetyltransferase: RN605_13145.
